Thiamine metabolism in Streptococcus mutans TCI 92
Subsystem of AGORA2 Streptococcus mutans TCI 92, a genome-scale metabolic model of Streptococcus mutans TCI 92, version 2.01. It holds 5 reactions and 10 genes.

- H2O + thiamine(1+) triphosphate(4-) -> H+ + phosphate + Thiamine diphosphate in the cytosol. Thiamine-Triphosphatase (EC 3.6.1.28), encoded by hisE [WP_002263183.1].
- ATP + L-cysteine + 1-deoxy-D-xylulose 5-phosphate + L-tyrosine -> 4-Hydroxy-benzyl alcohol + 4-Methyl-5-(2-phosphoethyl)-thiazole + L-alanine + AMP + CO2 + H2O + H+ + Diphosphate in the cytosol. thiazole phosphate synthesis, encoded by unknown genes and (WP_002269033.1 or K5K_RS0104745 or I6L88_RS04155 [WP_002262287.1] or WP_002262745.1) and unknown gene.
- ATP + Thiamin -> AMP + H+ + Thiamine diphosphate in the cytosol. Thiamin Pyrophosphokinase (Ec 2.7.6.2), encoded by K5K_RS0101565.
- H2O + Thiamin -> 4-Amino-5-hydroxymethyl-2-methylpyrimidine + 4-Methyl-5-(2-hydroxyethyl)-thiazole + H+ in the cytosol. thiaminase (EC 3.5.99.2), encoded by K5K_RS0102855 or nagB [WP_002261905.1].
- ATP + Thiamin monophosphate -> ADP + Thiamine diphosphate in the cytosol. thiamine-phosphate kinase (EC 2.7.4.16), encoded by WP_002263657.1 or K5K_RS0104195.